Protein export - Escherichia coli O8 IAI1 (commensal)
KEGG pathway ecr03060
Organism: Escherichia coli O8 IAI1 (commensal) (Prokaryotes > Bacteria > Enterobacteria > Escherichia)
The steps and any description are KEGG's general ones. This genome's genes are matched to them by orthology.
Class: Genetic Information Processing > Folding, sorting and degradation

The protein export is the active transport of proteins from the cytoplasm to the exterior of the cell, or to the periplasmic compartment in Gram-negative bacteria. The sec dependent pathway is the general protein export system that transports newly synthesized proteins into or across the cell membrane. The translocation channel is formed from a conserved trimeric membrane protein complex, called the Sec61/SecY complex. The twin-arginine translocation (Tat) pathway is another protein transport system that transports folded proteins in bacteria, archaea, and chloroplasts. Many Tat systems comprise three functionally different membrane proteins, TatA, TatB, and TatC, but TatA and TatE seem to have overlapping functions, with TatA having by far the more important role.

## Genes
* secY (ECIAI1_3449): preprotein translocase membrane subunit [K03076]
* secE (ECIAI1_4195): preprotein translocase membrane subunit [K03073]
* secG (ECIAI1_3323): preprotein translocase membrane subunit [K03075]
* secD (ECIAI1_0408): SecYEG protein translocase auxillary subunit [K03072]
* secF (ECIAI1_0409): SecYEG protein translocase auxillary subunit [K03074]
* yajC (ECIAI1_0407): SecYEG protein translocase auxillary subunit [K03210]
* yidC (ECIAI1_3885): cytoplasmic insertase into membrane protein, Sec system [K03217]
* secA (ECIAI1_0098): preprotein translocase subunit, ATPase [K03070; EC 7.4.2.8]
* secB (ECIAI1_3782): protein export chaperone [K03071]
* secM (ECIAI1_0097): regulator of secA translation [K13301]
* ffh (ECIAI1_2732): Signal Recognition Particle (SRP) component with 4.5S RNA (ffs) [K03106; EC 3.6.5.4]
* ffs (ECIAI1_miscRNA_11): 4.5S [K01983]
* ftsY (ECIAI1_3611): fused Signal Recognition Particle (SRP) receptor: membrane binding protein; conserved hypothetical protein [K03110]
* tatA (ECIAI1_4031): TatABCE protein translocation system subunit [K03116]
* tatB (ECIAI1_4032): TatABCE protein translocation system subunit [K03117]
* tatC (ECIAI1_4033): TatABCE protein translocation system subunit [K03118]
* tatE (ECIAI1_0610): TatABCE protein translocation system subunit [K03425]
* lepB (ECIAI1_2680): leader peptidase (signal peptidase I) [K03100; EC 3.4.21.89]
* lspA (ECIAI1_0028): prolipoprotein signal peptidase (signal peptidase II) [K03101; EC 3.4.23.36]
